Lactobacillus acetotolerans strain UBA5490 (Tjmoutinho/Lactobacillus): Alanine, aspartate and glutamate metabolism
Organism: Lactobacillus acetotolerans
7 reactions and 7 genes.
The model file names no subsystems; reactions are grouped by the subsystem or pathway that their identifiers have in BiGG, VMH, KEGG or MetaCyc, so a group may be only a fragment of its pathway.

- H2O + NADP + 4-Oxobutanoate -> NADPH + Succinate + 2 H+ in the cytosol. Succinate-semialdehyde:NADP+ oxidoreductase (EC 1.2.1.16, 1.2.1.79), encoded by 1600_._24_._peg_._977.
- H2O + N-Acetyl-L-aspartate <-> Acetate + L-Aspartate in the cytosol. N-Acetyl-L-aspartate amidohydrolase (EC 3.5.1.15), encoded by 1600_._24_._peg_._1084 or 1600_._24_._peg_._572.
- H2O + ATP + L-Aspartate + L-Glutamine -> PPi + AMP + L-Glutamate + 2 H+ + L-Asparagine in the cytosol. L-aspartate:L-glutamine amido-ligase (AMP-forming) (EC 6.3.5.4), encoded by 1600_._24_._peg_._1180.
- ATP + NH3 + L-Glutamate -> ADP + Phosphate + L-Glutamine + H+ in the cytosol. L-Glutamate:ammonia ligase (ADP-forming) (EC 6.3.1.2), encoded by 1600_._24_._peg_._1205.
- ATP + NH3 + L-Aspartate -> PPi + AMP + 2 H+ + L-Asparagine in the cytosol. L-Aspartate:ammonia ligase (AMP-forming) (EC 6.3.1.1, 6.3.5.4), encoded by 1600_._24_._peg_._748.
- H2O + NAD + 4-Oxobutanoate -> NADH + Succinate + 2 H+ in the cytosol. Succinate-semialdehyde:NAD+ oxidoreductase (EC 1.2.1.16, 1.2.1.24), encoded by 1600_._24_._peg_._977.
- H2O + 2 ATP + CO2 + NH3 <-> 2 ADP + Phosphate + 3 H+ + Carbamoylphosphate in the cytosol. Carbon-dioxide:ammonia ligase (ADP-forming,carbamate-phosphorylating) (EC 6.3.4.16, 6.3.4.16-), encoded by 1600_._24_._peg_._57.

Genes: 1600_._24_._peg_._977, 1600_._24_._peg_._1180, 1600_._24_._peg_._1084, 1600_._24_._peg_._572, 1600_._24_._peg_._748, 1600_._24_._peg_._1205, 1600_._24_._peg_._57